Model Exported from COBRA Toolbox (emilpaulitz/PCM), a genome-scale metabolic model of an organism or community that the file does not name: subsystems with one or two reactions (part 2 of 3)

1. UDP-sulfoquinovose synthase, EC 3.13.1.1
   UDP-Glucose + H+, proton + Sulfite → H2O, water + UDP-6-sulfoquinovose  (chloroplast)
   Genes: KIW84_032577
Subsystem: MetaCyc:sulfoquinovosyl diacylglycerol biosynthesis

1. sulfoquinovosyl transferase, EC 2.4.1.-
   UDP-6-sulfoquinovose [chloroplast] + [GL0201] DG(18:1(9Z)/16:0), prokaryotic [chloroplastMembrane] → Uridine diphosphate [chloroplast] + H+, proton [chloroplast] + [GL0501] SQDG(18:1(9Z)/16:0), prokaryotic [chloroplastMembrane]
Subsystem: sulfolipid synthesis, prokaryotic pathway

1. heat Inducible Lipase, EC 3.1.1.-
   H2O, water [chloroplast] + [GL0501] MGDG(18:2(9Z,12Z)_18:3(9Z,12Z,15Z)) [chloroplastMembrane] → H+, proton [chloroplast] + [FA0101] FA 18:3(9Z,12Z,15Z) [chloroplastMembrane] + [GL0401] MGMG(0:0/18:2(9Z,12Z)) [chloroplast]
2. galactosylacylglycerol O-acyltransferase, EC 2.3.1.141
   [FA0706] 16:0-acp [Hexadecanoyl-[acyl-carrier-protein]] [chloroplast] + [GL0401] MGMG(0:0/18:2(9Z,12Z)) [chloroplast] → holo-[acyl-carrier-protein] [chloroplast] + [GL0501] MGDG(16:0/18:2(9Z,12Z)), eukaryotic [chloroplastMembrane]
Subsystem: lipid remodeling, heat shock stress

1. dimethylallyltranstransferase_d0, EC 2.5.1.1
   [PR0101] Isopentenyl_diphosphate + Dimethylallyl_diphosphate → Diphosphate, Pyrophosphate + Geranyl_diphosphate  (chloroplast)
Subsystem: MetaCyc:geranyl diphosphate biosynthesis

1. dimethylallyltranstransferase_d0, EC 2.5.1.1
   [PR0101] Isopentenyl_diphosphate + Dimethylallyl_diphosphate → Diphosphate, Pyrophosphate + Geranyl_diphosphate  (chloroplast)
2. (2E,6E)-farnesyl diphosphate synthase, EC 2.5.1.10
   [PR0101] Isopentenyl_diphosphate + Geranyl_diphosphate → Diphosphate, Pyrophosphate + [PR010301] trans_trans-Farnesyl_diphosphate  (chloroplast)
Subsystem: MetaCyc:trans, trans-farnesyl diphosphate biosynthesis

1. (2E,6E)-farnesyl diphosphate synthase, EC 2.5.1.10
   [PR0101] Isopentenyl_diphosphate + Geranyl_diphosphate → Diphosphate, Pyrophosphate + [PR010301] trans_trans-Farnesyl_diphosphate  (chloroplast)
2. farnesyl diphosphate:isopentenyl diphosphate farnesyl cistransferase, EC 2.5.1.-
   3 H+, proton + [PR0101] Isopentenyl_diphosphate + [PR010301] trans_trans-Farnesyl_diphosphate → Diphosphate, Pyrophosphate + trans,trans,cis-Geranylgeranyl diphosphate  (chloroplast)
   Genes: lcl_JAMSHJ010000001.1_prot_KAI5440441.1_117
   Note: Imported from aragem model, gpr from Uniprot
Subsystem: MetaCyc:polyisoprenoid biosynthesis

1. geranylgeranyl pyrophosphate synthetase d0, EC 2.5.1.29
   [PR0101] Isopentenyl_diphosphate + [PR010301] trans_trans-Farnesyl_diphosphate ⇌ Diphosphate, Pyrophosphate + Geranylgeranyl_diphosphate  (chloroplast)
   Genes: lcl_JAMSHJ010000001.1_prot_KAI5440441.1_117
Subsystem: MetaCyc:geranylgeranyl diphosphate biosynthesis

1. geranylgeranyl pyrophosphate synthetase d0, EC 2.5.1.29
   [PR0101] Isopentenyl_diphosphate + [PR010301] trans_trans-Farnesyl_diphosphate ⇌ Diphosphate, Pyrophosphate + Geranylgeranyl_diphosphate  (chloroplast)
   Genes: lcl_JAMSHJ010000001.1_prot_KAI5440441.1_117
Subsystem: MetaCyc:plaunotol biosynthesis

1. Alternative NAD(P)H-ubiquinone oxidoreductase C1, EC 1.10.3.11
   O2, oxygen + 2 Plastoquinol-9 → 2 H2O, water + 2 Plastoquinone-9  (chloroplast)
Subsystem: Redox cofactors

1. carotenoid psi-end group lyase (decyclizing); 5.5.1.18
   Lycopene → delta-Carotene  (chloroplast)
2. carotenoid beta-end group lyase (decyclizing); 5.5.1.19
   delta-Carotene → alpha-Carotene  (chloroplast)
   Genes: lcl_JAMSHJ010000003.1_prot_KAI5427271.1_3661 or lcl_JAMSHJ010000003.1_prot_KAI5427272.1_3662
Subsystem: MetaCyc:alpha-carotene biosynthesis

1. carotenoid beta-end group lyase (decyclizing); 5.5.1.19
   delta-Carotene → alpha-Carotene  (chloroplast)
   Genes: lcl_JAMSHJ010000003.1_prot_KAI5427271.1_3661 or lcl_JAMSHJ010000003.1_prot_KAI5427272.1_3662
Subsystem: MetaCyc:lutein biosynthesis

1. L-aspartate:L-glutamine amido-ligase (AMP-forming), EC 6.3.5.4
   H2O, water + Adenosine 5-triphosphate + Aspartate + Glutamine → Diphosphate, Pyrophosphate + Adenosine 5-monophosphate + Glutamate + H+, proton + L-Asparagine  (chloroplast)
Subsystem: MetaCyc:L-asparagine biosynthesis I

1. chorismate:L-glutamine aminotransferase; 2.6.1.85
   Glutamine + H+, proton + Chorismate → Glutamate + 4-Amino-4-deoxychorismate  (chloroplast)
2. 4-amino-4-deoxychorismate pyruvate-lyase; 4.1.3.38
   4-Amino-4-deoxychorismate → Pyruvate + H+, proton + 4-Aminobenzoate; p-ABA  (chloroplast)
   Genes: (At1g24807 and At2g29690 and At3g55870 and At5g57890) or (lcl_JAMSHJ010000006.1_prot_KAI5396980.1_4333 and At2g29690 and At3g55870 and At5g57890) or (At1g25220 and At2g29690 and At3g55870 and At5g57890) or (At1g24807 and At2g29690 and At5g05730 and At5g57890) or (lcl_JAMSHJ010000006.1_prot_KAI5396980.1_4333 and At2g29690 and At5g05730 and At5g57890) or (At1g25220 and At2g29690 and At5g05730 and At5g57890)
Subsystem: MetaCyc:4-aminobenzoate biosynthesis I

1. 2-isopentenyl-diphosphate:AMP delta2-isopentenyltransferase, EC 2.5.1.27
   Adenosine 5-monophosphate + 2 H+, proton + Dimethylallyl_diphosphate → Diphosphate, Pyrophosphate + N6-Prenyladenosine 5'-phosphate  (chloroplast)
Subsystem: MetaCyc:trans-zeatin biosynthesis

1. AMP:diphosphate phospho-D-ribosyltransferase, EC 2.4.2.7
   Diphosphate, Pyrophosphate + Adenosine 5-monophosphate ⇌ 5-Phosphoribosyl 1-pyrophosphate + Adenine  (chloroplast)
   Genes: KIW84_051367
Subsystem: MetaCyc:adenine and adenosine salvage II

1. L-arginine,NADPH:oxygen oxidoreductase (N-(omega)-hydroxyarginine-forming), EC 1.14.13.39
   Nicotinamide adenine dinucleotide phosphate - reduced + O2, oxygen + L-Arginine + H+, proton → H2O, water + Nicotinamide adenine dinucleotide phosphate + N(omega)-Hydroxyarginine  (chloroplast)
   Genes: KIW84_075081
2. N-(omega)-Hydroxyarginine,NADPH:oxygen oxidoreductase (nitric-oxide-forming), EC 1.14.13.39
   Nicotinamide adenine dinucleotide phosphate - reduced + 2 O2, oxygen + H+, proton + 2 N(omega)-Hydroxyarginine → 2 H2O, water + Nicotinamide adenine dinucleotide phosphate + 2 L-Citrulline + 2 Nitric oxide  (chloroplast)
   Genes: KIW84_075081
Subsystem: MetaCyc:nitric oxide biosynthesis I (plants)

1. L-tyrosine:2-oxoglutarate aminotransferase, EC 2.6.1.1, 2.6.1.9
   alpha-Ketoglutarate, 2-Oxoglutarate + H+, proton + L-Tyrosine ⇌ Glutamate + 3-(4-Hydroxyphenyl)pyruvate  (chloroplast)
   Genes: KIW84_060753 or KIW84_071423 or lcl_JAMSHJ010000001.1_prot_KAI5443831.1_3507 or lcl_JAMSHJ010000005.1_prot_KAI5403329.1_1122 or lcl_JAMSHJ010000006.1_prot_KAI5393753.1_1106 or lcl_JAMSHJ010000006.1_prot_KAI5393754.1_1107
Subsystem: MetaCyc:3-(4-hydroxyphenyl)pyruvate biosynthesis

1. ethanol:NAD+ oxidoreductase, EC 1.1.1.1, 1.1.1.71
   Nicotinamide adenine dinucleotide + Ethanol ⇌ Nicotinamide adenine dinucleotide - reduced + H+, proton + Acetaldehyde  (chloroplast)
   Genes: KIW84_034205
   Note: Imported from aragem model, gpr from Uniprot
Subsystem: MetaCyc:acetaldehyde biosynthesis I

1. ethanol:NAD+ oxidoreductase, EC 1.1.1.1, 1.1.1.71
   Nicotinamide adenine dinucleotide + Ethanol ⇌ Nicotinamide adenine dinucleotide - reduced + H+, proton + Acetaldehyde  (chloroplast)
   Genes: KIW84_034205
   Note: Imported from aragem model, gpr from Uniprot
Subsystem: MetaCyc:pyruvate fermentation to ethanol II

1. L-cysteinylglycine dipeptidase, EC 3.4.11.1, 3.4.11.2, 3.4.11.23, 3.4.13.-
   H2O, water + Cys-Gly → Glycine + Cysteine  (chloroplast)
   Genes: KIW84_010593 or KIW84_040262
   Note: Imported from aragem model, gpr from Uniprot
2. 5-oxo-L-proline amidohydrolase (ATP-hydrolysing), EC 3.5.2.9
   2 H2O, water + Adenosine 5-triphosphate + 5-Oxoproline → Adenosine 5-diphosphate + Orthophosphate + Glutamate + 2 H+, proton  (chloroplast)
   Genes: Potri.017G124400 or Potri.004G091000
   Note: Evidence and GPR from Uniprot or BRENDA
Subsystem: MetaCyc:gamma-glutamyl cycle

1. L-cysteinylglycine dipeptidase, EC 3.4.11.1, 3.4.11.2, 3.4.11.23, 3.4.13.-
   H2O, water + Cys-Gly → Glycine + Cysteine  (chloroplast)
   Genes: KIW84_010593 or KIW84_040262
   Note: Imported from aragem model, gpr from Uniprot
Subsystem: MetaCyc:glutathione degradation

1. GTP:uridine 5'-phosphotransferase, EC 2.7.1.48
   Guanosine triphosphate + Uridine → Guanosine diphosphate + H+, proton + Uridine 5-phosphate  (chloroplast)
   Genes: lcl_JAMSHJ010000003.1_prot_KAI5431153.1_7543 or lcl_JAMSHJ010000003.1_prot_KAI5431154.1_7544 or lcl_JAMSHJ010000004.1_prot_KAI5417254.1_2930 or lcl_JAMSHJ010000007.1_prot_KAI5392220.1_9816 or lcl_JAMSHJ010000007.1_prot_KAI5392221.1_9817
   Note: Imported from aragem model, gpr from Uniprot
2. UMP:diphosphate phospho-alpha-D-ribosyltransferase, EC 2.4.2.9
   Diphosphate, Pyrophosphate + Uridine 5-phosphate ⇌ Uracil + 5-Phosphoribosyl 1-pyrophosphate  (chloroplast)
   Genes: KIW84_076580
Subsystem: MetaCyc:pyrimidine salvage pathway

1. 1D-myo-inositol 1-phosphate phosphohydrolase, EC 3.1.3.25
   H2O, water + Inositol 1-phosphate → Orthophosphate + 2 H+, proton + myo-Inositol  (chloroplast)
   Genes: KIW84_010617 or KIW84_050147
   Note: Imported from aragem model, gpr from Uniprot
Subsystem: MetaCyc:phytate degradation I

1. 1D-myo-inositol 4-phosphate phosphohydrolase, EC 3.1.3.25
   H2O, water + myo-Inositol 4-phosphate → Orthophosphate + 2 H+, proton + myo-Inositol  (chloroplast)
   Genes: KIW84_010617 or KIW84_050147
   Note: Imported from aragem model, gpr from Uniprot
Subsystem: MetaCyc:D-myo-inositol (1,4,5)-trisphosphate degradation

1. 1D-myo-inositol 3-phosphate phosphohydrolase, EC 3.1.3.25
   H2O, water + 1D-myo-Inositol 3-phosphate → Orthophosphate + 2 H+, proton + myo-Inositol  (chloroplast)
   Genes: KIW84_010617 or KIW84_050147
   Note: Imported from aragem model, gpr from Uniprot
Subsystem: MetaCyc:myo-inositol biosynthesis

1. pyridoxine:NADP+ 4-oxidoreductase, EC 1.1.1.65
   Nicotinamide adenine dinucleotide phosphate + Pyridoxine ⇌ Nicotinamide adenine dinucleotide phosphate - reduced + H+, proton + Pyridoxal  (chloroplast)
   Genes: lcl_JAMSHJ010000005.1_prot_KAI5405456.1_3251
   Note: Imported from aragem model, gpr from Uniprot
Subsystem: MetaCyc:pyridoxal 5'-phosphate salvage I

1. pyridoxine:NADP+ 4-oxidoreductase, EC 1.1.1.65
   Nicotinamide adenine dinucleotide phosphate + Pyridoxine ⇌ Nicotinamide adenine dinucleotide phosphate - reduced + H+, proton + Pyridoxal  (chloroplast)
   Genes: lcl_JAMSHJ010000005.1_prot_KAI5405456.1_3251
   Note: Imported from aragem model, gpr from Uniprot
Subsystem: MetaCyc:pyridoxal 5'-phosphate salvage II (plants)

1. (R)-S-Lactoylglutathione hydrolase, EC 3.1.2.6
   H2O, water + (R)-S-Lactoylglutathione ⇌ Glutathione + 2 H+, proton + (R)-Lactate  (chloroplast)
   Genes: KIW84_057983
2. (R)-S-Lactoylglutathione methylglyoxal-lyase (isomerizing), EC 4.4.1.5
   (R)-S-Lactoylglutathione ⇌ Glutathione + H+, proton + Methylglyoxal  (chloroplast)
   Genes: KIW84_011165 or KIW84_050742 or KIW84_070442 or KIW84_074612
Subsystem: MetaCyc:methylglyoxal degradation I

1. (R)-S-Lactoylglutathione hydrolase, EC 3.1.2.6
   H2O, water + (R)-S-Lactoylglutathione ⇌ Glutathione + 2 H+, proton + (R)-Lactate  (chloroplast)
   Genes: KIW84_057983
2. (R)-S-Lactoylglutathione methylglyoxal-lyase (isomerizing), EC 4.4.1.5
   (R)-S-Lactoylglutathione ⇌ Glutathione + H+, proton + Methylglyoxal  (chloroplast)
   Genes: KIW84_011165 or KIW84_050742 or KIW84_070442 or KIW84_074612
Subsystem: MetaCyc:methylglyoxal degradation VIII

1. ATP:dGDP phosphotransferase, EC 2.7.4.6
   Adenosine 5-triphosphate + H+, proton + dGDP → Adenosine 5-diphosphate + dGTP  (chloroplast)
   Genes: KIW84_041998 or KIW84_070730
Subsystem: MetaCyc:guanosine deoxyribonucleotides de novo biosynthesis I

1. 2-oxoadipate dehydrogenase complex, EC 1.2.1.-
   Nicotinamide adenine dinucleotide + Coenzyme A + 3 H+, proton + 2-Oxoadipate → Nicotinamide adenine dinucleotide - reduced + CO2, carbon dioxide + Glutaryl-CoA  (chloroplast)
   Genes: lcl_JAMSHJ010000001.1_prot_KAI5440765.1_441 or lcl_JAMSHJ010000002.1_prot_KAI5435425.1_2920 or lcl_JAMSHJ010000003.1_prot_KAI5425601.1_1991 or lcl_JAMSHJ010000003.1_prot_KAI5427879.1_4269 or lcl_JAMSHJ010000003.1_prot_KAI5427880.1_4270 or lcl_JAMSHJ010000004.1_prot_KAI5416900.1_2576 or lcl_JAMSHJ010000005.1_prot_KAI5402625.1_418 or lcl_JAMSHJ010000005.1_prot_KAI5402626.1_420
   Note: Imported from aragem model, gpr from Uniprot
2. acetyl-CoA:acetyl-CoA C-acetyltransferase, EC 2.3.1.16, 2.3.1.9
   2 [FA0705] CoA 2:0 [Acetyl coenzyme A] + 4 H+, proton ⇌ Coenzyme A + Acetoacetyl-CoA  (chloroplast)
   Genes: lcl_JAMSHJ010000002.1_prot_KAI5432613.1_108
   Note: Evidence and GPR from Uniprot or BRENDA
Subsystem: MetaCyc:lysine degradation II

1. 2-oxoadipate dehydrogenase complex, EC 1.2.1.-
   Nicotinamide adenine dinucleotide + Coenzyme A + 3 H+, proton + 2-Oxoadipate → Nicotinamide adenine dinucleotide - reduced + CO2, carbon dioxide + Glutaryl-CoA  (chloroplast)
   Genes: lcl_JAMSHJ010000001.1_prot_KAI5440765.1_441 or lcl_JAMSHJ010000002.1_prot_KAI5435425.1_2920 or lcl_JAMSHJ010000003.1_prot_KAI5425601.1_1991 or lcl_JAMSHJ010000003.1_prot_KAI5427879.1_4269 or lcl_JAMSHJ010000003.1_prot_KAI5427880.1_4270 or lcl_JAMSHJ010000004.1_prot_KAI5416900.1_2576 or lcl_JAMSHJ010000005.1_prot_KAI5402625.1_418 or lcl_JAMSHJ010000005.1_prot_KAI5402626.1_420
   Note: Imported from aragem model, gpr from Uniprot
Subsystem: MetaCyc:lysine degradation III

1. aldose reductase (methylglyoxal), EC 1.1.1.-
   Nicotinamide adenine dinucleotide phosphate - reduced + H+, proton + Methylglyoxal → Nicotinamide adenine dinucleotide phosphate + Hydroxyacetone  (chloroplast)
   Genes: lcl_JAMSHJ010000004.1_prot_KAI5420832.1_6508 or lcl_JAMSHJ010000005.1_prot_KAI5403192.1_986 or lcl_JAMSHJ010000005.1_prot_KAI5403193.1_985 or lcl_JAMSHJ010000005.1_prot_KAI5413745.1_11538 or lcl_JAMSHJ010000005.1_prot_KAI5413746.1_11539 or lcl_JAMSHJ010000007.1_prot_KAI5385104.1_2701 or lcl_JAMSHJ010000007.1_prot_KAI5387673.1_5269 or lcl_JAMSHJ010000007.1_prot_KAI5387674.1_5270
   Note: Imported from aragem model, gpr from Uniprot
Subsystem: MetaCyc:detoxification of reactive carbonyls in chloroplasts

1. aldose reductase (methylglyoxal), EC 1.1.1.-
   Nicotinamide adenine dinucleotide phosphate - reduced + H+, proton + Methylglyoxal → Nicotinamide adenine dinucleotide phosphate + Hydroxyacetone  (chloroplast)
   Genes: lcl_JAMSHJ010000004.1_prot_KAI5420832.1_6508 or lcl_JAMSHJ010000005.1_prot_KAI5403192.1_986 or lcl_JAMSHJ010000005.1_prot_KAI5403193.1_985 or lcl_JAMSHJ010000005.1_prot_KAI5413745.1_11538 or lcl_JAMSHJ010000005.1_prot_KAI5413746.1_11539 or lcl_JAMSHJ010000007.1_prot_KAI5385104.1_2701 or lcl_JAMSHJ010000007.1_prot_KAI5387673.1_5269 or lcl_JAMSHJ010000007.1_prot_KAI5387674.1_5270
   Note: Imported from aragem model, gpr from Uniprot
Subsystem: MetaCyc:methylglyoxal degradation III

1. 4-aminobutanal:NAD+ 1-oxidoreductase;, EC 1.2.1.19, 1.2.1.3
   H2O, water + Nicotinamide adenine dinucleotide + 4-Aminobutyraldehyde → Nicotinamide adenine dinucleotide - reduced + H+, proton + 4-Aminobutanoate  (chloroplast)
   Genes: KIW84_071226 or lcl_JAMSHJ010000004.1_prot_KAI5416900.1_2576
   Note: Imported from aragem model, gpr from Uniprot
Subsystem: MetaCyc:putrescine degradation IV

1. p-cumic alcohol:NAD+ oxidoreductase, EC 1.2.1.8
   H2O, water + Nicotinamide adenine dinucleotide + Betaine aldehyde ⇌ Nicotinamide adenine dinucleotide - reduced + 2 H+, proton + Betaine  (chloroplast)
   Genes: lcl_JAMSHJ010000004.1_prot_KAI5416900.1_2576
   Note: Imported from aragem model, gpr from Uniprot
Subsystem: MetaCyc:glycine betaine biosynthesis III (plants)

1. 5-amino-1-(5-phospho-D-ribosyl)imidazole formate-lyase (decarboxylating, 4-amino-2-methyl-5-phosphomethylpyrimidine-forming), EC 4.1.99.17
   S-Adenosylmethionine + 5-Aminoimidazole ribonucleotide ⇌ Formate + L-Methionine + H+, proton + 5'-Deoxyadenosine + 4-Amino-2-methyl-5-(phosphooxymethyl)pyrimidine + CO  (chloroplast)
   Genes: KIW84_054567 or lcl_JAMSHJ010000005.1_prot_KAI5408776.1_6570 or lcl_JAMSHJ010000005.1_prot_KAI5408777.1_6571 or lcl_JAMSHJ010000005.1_prot_KAI5408778.1_6569
2. ATP:4-amino-2-methyl-5-phosphomethylpyrimidine phosphotransferase, EC 2.7.4.7
   Adenosine 5-triphosphate + H+, proton + 4-Amino-2-methyl-5-(phosphooxymethyl)pyrimidine → Adenosine 5-diphosphate + 4-Amino-5-hydroxymethyl-2-methylpyrimidine diphosphate  (chloroplast)
   Genes: lcl_JAMSHJ010000001.1_prot_KAI5448615.1_8291 or lcl_JAMSHJ010000001.1_prot_KAI5448616.1_8292 or lcl_JAMSHJ010000001.1_prot_KAI5448617.1_8293
   Note: Imported from aragem model, gpr from Uniprot
Subsystem: MetaCyc:4-amino-2-methyl-5-diphosphomethylpyrimidine biosynthesis I

1. ATP:4-amino-2-methyl-5-phosphomethylpyrimidine phosphotransferase, EC 2.7.4.7
   Adenosine 5-triphosphate + H+, proton + 4-Amino-2-methyl-5-(phosphooxymethyl)pyrimidine → Adenosine 5-diphosphate + 4-Amino-5-hydroxymethyl-2-methylpyrimidine diphosphate  (chloroplast)
   Genes: lcl_JAMSHJ010000001.1_prot_KAI5448615.1_8291 or lcl_JAMSHJ010000001.1_prot_KAI5448616.1_8292 or lcl_JAMSHJ010000001.1_prot_KAI5448617.1_8293
   Note: Imported from aragem model, gpr from Uniprot
Subsystem: MetaCyc:hydroxymethylpyrimidine salvage

1. ATP:selenate adenylyltransferase, EC 2.7.7.4
   Adenosine 5-triphosphate + H+, proton + Selenate → Diphosphate, Pyrophosphate + Adenylyl selenate  (chloroplast)
   Genes: KIW84_011642 or KIW84_065515 or lcl_JAMSHJ010000001.1_prot_KAI5442680.1_2356 or lcl_JAMSHJ010000006.1_prot_KAI5400657.1_8010
   Note: Imported from aragem model, gpr from Uniprot
Subsystem: MetaCyc:selenate reduction

1. chloroacetaldehyde:NAD+ oxidoreductase, EC 1.2.1.3
   H2O, water + Nicotinamide adenine dinucleotide + Chloroacetaldehyde → Nicotinamide adenine dinucleotide - reduced + H+, proton + Chloroacetic acid  (chloroplast)
   Genes: KIW84_071226
   Note: Imported from aragem model, gpr from Uniprot
Subsystem: Chloroalkane and chloroalkene degradation

1. farnesyl diphosphate:isopentenyl diphosphate farnesyl cistransferase, EC 2.5.1.-
   3 H+, proton + [PR0101] Isopentenyl_diphosphate + [PR010301] trans_trans-Farnesyl_diphosphate → Diphosphate, Pyrophosphate + trans,trans,cis-Geranylgeranyl diphosphate  (chloroplast)
   Genes: lcl_JAMSHJ010000001.1_prot_KAI5440441.1_117
   Note: Imported from aragem model, gpr from Uniprot
Subsystem: MetaCyc:rubber biosynthesis

1. aldehyde:NAD+ oxidoreductase, EC 1.2.1.3
   H2O, water + Nicotinamide adenine dinucleotide + Perillyl aldehyde → Nicotinamide adenine dinucleotide - reduced + H+, proton + Perillic acid  (chloroplast)
   Genes: KIW84_071226
   Note: Imported from aragem model, gpr from Uniprot
Subsystem: Limonene degradation

1. S-adenosyl-L-methionine:2-methyl-6-phytyl-1,4-benzoquinol C3-methyltransferase, EC 2.1.1.295
   S-Adenosylmethionine + 2-Methyl-6-phytylquinol ⇌ Adenosylhomocysteine + H+, proton + 2,3-Dimethyl-5-phytylquinol  (chloroplast)
   Genes: KIW84_061622 or lcl_JAMSHJ010000006.1_prot_KAI5397780.1_5133
2. 4-hydroxyphenylpyruvate:oxygen oxidoreductase (hydroxylating,decarboxylating); 1.13.11.27
   O2, oxygen + 3-(4-Hydroxyphenyl)pyruvate → CO2, carbon dioxide + Homogentisate  (chloroplast)
   Genes: AT1G06570
Subsystem: MetaCyc:vitamin E biosynthesis (tocopherols)

1. 7,9,7',9'-tetracis-lycopene cis-trans-isomerase, EC 5.2.1.13
   7,9,7',9'-tetracis-Lycopene → Lycopene  (chloroplast)
   Genes: lcl_JAMSHJ010000006.1_prot_KAI5396310.1_3663 or lcl_JAMSHJ010000006.1_prot_KAI5396311.1_3664 or lcl_JAMSHJ010000006.1_prot_KAI5396312.1_3665 or lcl_JAMSHJ010000006.1_prot_KAI5396313.1_3666
   Note: Imported from aragem model, gpr from Uniprot
Subsystem: Carotenoid biosynthesis

1. 7,9,7',9'-tetracis-lycopene cis-trans-isomerase, EC 5.2.1.13
   7,9,7',9'-tetracis-Lycopene → Lycopene  (chloroplast)
   Genes: lcl_JAMSHJ010000006.1_prot_KAI5396310.1_3663 or lcl_JAMSHJ010000006.1_prot_KAI5396311.1_3664 or lcl_JAMSHJ010000006.1_prot_KAI5396312.1_3665 or lcl_JAMSHJ010000006.1_prot_KAI5396313.1_3666
   Note: Imported from aragem model, gpr from Uniprot
2. 9,15,9'-tricis-zeta-carotene cis-trans-isomerase, EC 5.2.1.12
   9,15,9'-tricis-zeta-Carotene ⇌ 9,9'-dicis-zeta-Carotene  (chloroplast)
   Genes: KIW84_071941
Subsystem: MetaCyc:trans-lycopene biosynthesis II (oxygenic phototrophs and green sulfur bacteria)

1. ATP:D-fructose 6-phosphotransferase, EC 2.7.1.1, 2.7.1.4
   Adenosine 5-triphosphate + H+, proton + beta-D-Fructose ⇌ Adenosine 5-diphosphate + D-Fructose 6-phosphate  (chloroplast)
   Genes: KIW84_021361 or lcl_JAMSHJ010000002.1_prot_KAI5434499.1_1994 or lcl_JAMSHJ010000002.1_prot_KAI5435985.1_3480 or lcl_JAMSHJ010000003.1_prot_KAI5425220.1_1610 or lcl_JAMSHJ010000005.1_prot_KAI5413112.1_10905 or lcl_JAMSHJ010000006.1_prot_KAI5398931.1_6284 or lcl_JAMSHJ010000007.1_prot_KAI5383320.1_916 or lcl_JAMSHJ010000007.1_prot_KAI5387140.1_4736 or lcl_JAMSHJ010000007.1_prot_KAI5389505.1_7101
Subsystem: MetaCyc:D-sorbitol degradation I

1. geranylgeranyl-diphosphate:isopentenyl-diphosphate transtransferase (adding 5 isopentenyl units; 2.5.1.85
   3 H+, proton + 5 [PR0101] Isopentenyl_diphosphate + Geranylgeranyl_diphosphate → 5 Diphosphate, Pyrophosphate + all-trans-Nonaprenyl diphosphate  (chloroplast)
   Genes: lcl_JAMSHJ010000001.1_prot_KAI5440441.1_117
Subsystem: MetaCyc:nonaprenyl diphosphate biosynthesis II

1. 3-hexenol:NAD+ oxidoreductase, EC 1.1.1.1
   Nicotinamide adenine dinucleotide - reduced + H+, proton + 3-Hexenal → Nicotinamide adenine dinucleotide + 3-Hexenol  (chloroplast)
   Genes: KIW84_034205
   Note: Imported from aragem model, gpr from Uniprot
Subsystem: MetaCyc:traumatin and (Z)-3-hexen-1-yl acetate biosynthesis

1. (9S,13S)-10,11-dihydro-12-oxo-15-phytoenoate:NADP+ 4-oxidoreductasee, EC 1.3.1.42
   Nicotinamide adenine dinucleotide phosphate + (9S,13S,15Z)-12-Oxo-10,11-dihydrophyto-15-enoate ⇌ Nicotinamide adenine dinucleotide phosphate - reduced + H+, proton + (9S,13S,15Z)-12-Oxophyto-10,15-dienoate  (chloroplast)
   Genes: KIW84_025562
2. 3-hexenol:NAD+ oxidoreductase, EC 1.1.1.1
   Nicotinamide adenine dinucleotide - reduced + H+, proton + 3-Hexenal → Nicotinamide adenine dinucleotide + 3-Hexenol  (chloroplast)
   Genes: KIW84_034205
   Note: Imported from aragem model, gpr from Uniprot
Subsystem: alpha-Linolenic acid metabolism

1. retinol:NAD+ oxidoreductase, EC 1.1.1.1, 1.1.1.105
   Nicotinamide adenine dinucleotide + Retinol → Nicotinamide adenine dinucleotide - reduced + H+, proton + Retinal  (chloroplast)
   Genes: KIW84_034205
   Note: Imported from aragem model, gpr from Uniprot
Subsystem: Retinol metabolism

1. L-arginine amidinohydrolase, EC 3.5.3.1
   H2O, water + L-Arginine ⇌ L-Ornithine + Urea  (chloroplast)
   Genes: lcl_JAMSHJ010000007.1_prot_KAI5391609.1_9205
   Note: Imported from aragem model, gpr from Uniprot
2. L-ornithine:2-oxo-acid aminotransferase, EC 2.6.1.13
   alpha-Ketoglutarate, 2-Oxoglutarate + L-Ornithine + H+, proton ⇌ Glutamate + L-glutamic  (chloroplast)
   Note: Evidence and GPR from Uniprot or BRENDA
Subsystem: MetaCyc:L-arginine degradation I (arginase pathway)

1. L-arginine amidinohydrolase, EC 3.5.3.1
   H2O, water + L-Arginine ⇌ L-Ornithine + Urea  (chloroplast)
   Genes: lcl_JAMSHJ010000007.1_prot_KAI5391609.1_9205
   Note: Imported from aragem model, gpr from Uniprot
Subsystem: MetaCyc:putrescine biosynthesis III

1. chorismate hydroxymutase, EC 5.4.4.2
   2 H+, proton + Chorismate ⇌ Isochorismate  (chloroplast)
Subsystem: MetaCyc:salicylate biosynthesis I

1. chorismate hydroxymutase, EC 5.4.4.2
   2 H+, proton + Chorismate ⇌ Isochorismate  (chloroplast)
Subsystem: MetaCyc:salicylate biosynthesis II

1. chorismate hydroxymutase, EC 5.4.4.2
   2 H+, proton + Chorismate ⇌ Isochorismate  (chloroplast)
2. Isochorismate transporter, precursor for SA production
   Isochorismate [chloroplast] → Isochorismate [cytosol]
Subsystem: Salicylic acid biosynthesis

1. UMP:diphosphate phospho-alpha-D-ribosyltransferase, EC 2.4.2.9
   Diphosphate, Pyrophosphate + Uridine 5-phosphate ⇌ Uracil + 5-Phosphoribosyl 1-pyrophosphate  (chloroplast)
   Genes: KIW84_076580
Subsystem: MetaCyc:pyrimidine nucleobases salvage I

1. O-succinyl-L-homoserine succinate-lyase (adding cysteine), EC 2.5.1.48
   Cysteine + O-Succinyl-L-homoserine ⇌ Cystathionine + Succinate  (chloroplast)
   Genes: KIW84_036023
   Note: Imported from aragem model, gpr from Uniprot
2. L-serine hydro-lyase (adding homocysteine; L-cystathionine-forming), EC 4.2.1.22
   Serine + Homocysteine ⇌ H2O, water + Cystathionine  (chloroplast)
   Genes: lcl_JAMSHJ010000006.1_prot_KAI5395792.1_3145
   Note: Evidence and GPR from Uniprot or BRENDA
Subsystem: MetaCyc:homocysteine and cysteine interconversion

1. (9S,13S)-10,11-dihydro-12-oxo-15-phytoenoate:NADP+ 4-oxidoreductasee, EC 1.3.1.42
   Nicotinamide adenine dinucleotide phosphate + (9S,13S,15Z)-12-Oxo-10,11-dihydrophyto-15-enoate ⇌ Nicotinamide adenine dinucleotide phosphate - reduced + H+, proton + (9S,13S,15Z)-12-Oxophyto-10,15-dienoate  (chloroplast)
   Genes: KIW84_025562
Subsystem: MetaCyc:jasmonic acid biosynthesis

1. L-glutamate:NAD+ oxidoreductase (deaminating), EC 1.4.1.14, 1.4.1.2, 1.4.1.3
   H2O, water + Nicotinamide adenine dinucleotide + Glutamate ⇌ Nicotinamide adenine dinucleotide - reduced + Ammonia + alpha-Ketoglutarate, 2-Oxoglutarate + H+, proton  (chloroplast)
   Genes: lcl_JAMSHJ010000006.1_prot_KAI5394196.1_1550 or lcl_JAMSHJ010000006.1_prot_KAI5394197.1_1549 or lcl_JAMSHJ010000006.1_prot_KAI5394198.1_1551
   Note: Imported from aragem model, gpr from Uniprot
Subsystem: MetaCyc:L-glutamate degradation I

1. S-adenosyl-L-methionine:6-geranylgeranyl-2-methylbenzene-1,4-diol C3-methyltransferase, EC 2.1.1.295
   S-Adenosylmethionine + 6-Geranylgeranyl-2-methylbenzene-1,4-diol ⇌ Adenosylhomocysteine + H+, proton + 6-Geranylgeranyl-2,3-dimethylbenzene-1,4-diol  (chloroplast)
   Genes: KIW84_061622 or lcl_JAMSHJ010000006.1_prot_KAI5397780.1_5133
Subsystem: MetaCyc:vitamin E biosynthesis (tocotrienols)

1. ent-copalyl-diphosphate lyase, EC 5.5.1.13
   3 H+, proton + Geranylgeranyl_diphosphate → ent-Copalyl diphosphate  (chloroplast)
   Genes: KIW84_032203 or KIW84_036039
   Note: Imported from aragem model, gpr from Uniprot
Subsystem: Diterpenoid biosynthesis

1. ent-copalyl-diphosphate lyase, EC 5.5.1.13
   3 H+, proton + Geranylgeranyl_diphosphate → ent-Copalyl diphosphate  (chloroplast)
   Genes: KIW84_032203 or KIW84_036039
   Note: Imported from aragem model, gpr from Uniprot
Subsystem: MetaCyc:ent-kaurene biosynthesis I

1. UTP:1-phospho-alpha-D-galacturonate uridylyltransferase;, EC 2.7.7.-
   Diphosphate, Pyrophosphate + UDP-D-galacturonate ⇌ Uridine triphosphate + H+, proton + 1-Phospho-alpha-D-galacturonate  (chloroplast)
   Genes: lcl_JAMSHJ010000005.1_prot_KAI5402956.1_749
   Note: Imported from aragem model, gpr from Uniprot
2. ATP:D-galacturonate 1-phosphotransferase, EC 2.7.1.44
   Adenosine 5-triphosphate + H+, proton + D-Galacturonate → Adenosine 5-diphosphate + 1-Phospho-alpha-D-galacturonate  (chloroplast)
   Genes: Potri.018G132300 or Potri.006G070500
   Note: Evidence and GPR from Uniprot or BRENDA
Subsystem: MetaCyc:UDP-alpha-D-galacturonate biosynthesis II (from D-galacturonate)

1. agmatine amidinohydrolase, EC 3.5.3.11
   H2O, water + Agmatine → Urea + Putrescine  (chloroplast)
   Genes: lcl_JAMSHJ010000007.1_prot_KAI5391609.1_9205
   Note: Imported from aragem model, gpr from Uniprot
Subsystem: MetaCyc:putrescine biosynthesis I

1. 1,2-dibromoethane,NADPH:oxygen oxidoreductase (RH-hydroxylating or -epoxidizing), EC 1.14.14.-
   Nicotinamide adenine dinucleotide phosphate - reduced + O2, oxygen + H+, proton + 1,2-Dibromoethane → H2O, water + Nicotinamide adenine dinucleotide phosphate + Hydrobromic acid + 2-Bromoacetaldehyde  (chloroplast)
   Genes: lcl_JAMSHJ010000006.1_prot_KAI5395767.1_3119
   Note: Imported from aragem model, gpr from Uniprot
Subsystem: Metabolism of xenobiotics by cytochrome P450

1. S-adenosyl-L-methionine:24-methylenelophenol C-methyltransferase, EC 2.1.1.143
   S-Adenosylmethionine + 24-Methylenelophenol → Adenosylhomocysteine + H+, proton + 24-Ethylidenelophenol  (chloroplast)
   Genes: lcl_JAMSHJ010000005.1_prot_KAI5402760.1_553
   Note: Evidence and GPR from Uniprot or BRENDA
Subsystem: MetaCyc:phytosterol biosynthesis (plants)

1. acetyl-CoA:acetyl-CoA C-acetyltransferase, EC 2.3.1.16, 2.3.1.9
   2 [FA0705] CoA 2:0 [Acetyl coenzyme A] + 4 H+, proton ⇌ Coenzyme A + Acetoacetyl-CoA  (chloroplast)
   Genes: lcl_JAMSHJ010000002.1_prot_KAI5432613.1_108
   Note: Evidence and GPR from Uniprot or BRENDA
Subsystem: Benzoate degradation

1. ATP:adenosine 5'-phosphotransferase, EC 2.7.1.20
   Adenosine 5-triphosphate + Adenosine → Adenosine 5-diphosphate + Adenosine 5-monophosphate + H+, proton  (chloroplast)
   Genes: lcl_JAMSHJ010000003.1_prot_KAI5425220.1_1610
   Note: Evidence and GPR from Uniprot or BRENDA
Subsystem: MetaCyc:adenine and adenosine salvage VI

1. cytidine-5'-monophosphate phosphohydrolase, EC 3.1.3.5, 3.1.3.91
   H2O, water + Cytidine 5-monophosphate → Orthophosphate + Cytidine  (chloroplast)
   Genes: lcl_JAMSHJ010000004.1_prot_KAI5415438.1_1113 or lcl_JAMSHJ010000004.1_prot_KAI5415439.1_1115
   Note: Evidence and GPR from Uniprot or BRENDA
2. uridine 5'-monophosphate phosphohydrolase, EC 3.1.3.5
   H2O, water + Uridine 5-phosphate → Orthophosphate + Uridine  (chloroplast)
   Genes: lcl_JAMSHJ010000004.1_prot_KAI5415438.1_1113 or lcl_JAMSHJ010000004.1_prot_KAI5415439.1_1115
   Note: Evidence and GPR from Uniprot or BRENDA
Subsystem: MetaCyc:UTP and CTP dephosphorylation I

1. guanosine 5'-monophosphate phosphohydrolase, EC 3.1.3.5
   H2O, water + GMP → Orthophosphate + 2 H+, proton + Guanosine  (chloroplast)
   Genes: lcl_JAMSHJ010000004.1_prot_KAI5415438.1_1113 or lcl_JAMSHJ010000004.1_prot_KAI5415439.1_1115
   Note: Evidence and GPR from Uniprot or BRENDA
Subsystem: MetaCyc:guanosine nucleotides degradation I

1. guanosine 5'-monophosphate phosphohydrolase, EC 3.1.3.5
   H2O, water + GMP → Orthophosphate + 2 H+, proton + Guanosine  (chloroplast)
   Genes: lcl_JAMSHJ010000004.1_prot_KAI5415438.1_1113 or lcl_JAMSHJ010000004.1_prot_KAI5415439.1_1115
   Note: Evidence and GPR from Uniprot or BRENDA
Subsystem: MetaCyc:guanosine nucleotides degradation II